Pathway: Microbial metabolism in diverse environments - Gordonia amarae (part 1 of 3)
KEGG pathway gam01120
Organism: Gordonia amarae (Prokaryotes > Bacteria > Actinomycetota > Gordonia)
Genes are placed on KEGG's reference pathway by orthology. The organism may not use every step.
Only part of this genome's gene assignments is listed here.
Class: Pathway map

[Pentose phosphate pathway (Pentose phosphate cycle) (module M00004, complete in this genome)]
1) beta-D-Glucose 6-phosphate <=> D-Glucono-1,5-lactone 6-phosphate. beta-D-Glucose 6-phosphate + NADP+ <=> D-Glucono-1,5-lactone 6-phosphate + NADPH + H+ (R02736, EC 1.1.1.363, 1.1.1.49). Catalysed by glucose-6-phosphate 1-dehydrogenase: zwf (GII34_10970), GII34_12365. Alternatively: beta-D-Glucose 6-phosphate + NAD+ <=> D-Glucono-1,5-lactone 6-phosphate + NADH + H+ (R10907, EC 1.1.1.363). Catalysed by glucose-6-phosphate 1-dehydrogenase: zwf, GII34_12365.
2) D-Glucono-1,5-lactone 6-phosphate <=> 6-Phospho-D-gluconate. D-Glucono-1,5-lactone 6-phosphate + H2O <=> 6-Phospho-D-gluconate (R02035, EC 3.1.1.31). Catalysed by 6-phosphogluconolactonase: pgl (GII34_12375).
3) 6-Phospho-D-gluconate <=> D-Ribulose 5-phosphate. 6-Phospho-D-gluconate + NADP+ <=> D-Ribulose 5-phosphate + CO2 + NADPH + H+ (R01528, EC 1.1.1.44). Catalysed by 6-phosphogluconate dehydrogenase: gndA (GII34_13105). Alternatively: 6-Phospho-D-gluconate + NAD+ <=> D-Ribulose 5-phosphate + CO2 + NADH + H+ (R10221, EC 1.1.1.343). Catalysed by 6-phosphogluconate dehydrogenase: gndA.
4) D-Ribulose 5-phosphate <=> D-Xylulose 5-phosphate (R01529, EC 5.1.3.1). Catalysed by ribulose-phosphate 3-epimerase: rpe (GII34_12510).
5) From the product of step 3: D-Ribulose 5-phosphate <=> D-Ribose 5-phosphate. D-Ribose 5-phosphate <=> D-Ribulose 5-phosphate (R01056, EC 5.3.1.6). Catalysed by ribose 5-phosphate isomerase B: GII34_09330.
6) D-Ribose 5-phosphate + D-Xylulose 5-phosphate <=> Sedoheptulose 7-phosphate + D-Glyceraldehyde 3-phosphate. Sedoheptulose 7-phosphate + D-Glyceraldehyde 3-phosphate <=> D-Ribose 5-phosphate + D-Xylulose 5-phosphate (R01641, EC 2.2.1.1). Catalysed by transketolase: GII34_12355.
7) Sedoheptulose 7-phosphate + D-Glyceraldehyde 3-phosphate <=> D-Erythrose 4-phosphate + D-Fructose 6-phosphate (R08575, EC 2.2.1.2). Catalysed by transaldolase: tal (GII34_12360).
8) D-Erythrose 4-phosphate + D-Xylulose 5-phosphate <=> D-Fructose 6-phosphate + D-Glyceraldehyde 3-phosphate. D-Fructose 6-phosphate + D-Glyceraldehyde 3-phosphate <=> D-Erythrose 4-phosphate + D-Xylulose 5-phosphate (R01067, EC 2.2.1.1). Catalysed by transketolase: GII34_12355.
9) D-Fructose 6-phosphate <=> alpha-D-Glucose 6-phosphate. alpha-D-Glucose 6-phosphate <=> D-Fructose 6-phosphate (R13199, EC 5.3.1.9). Catalysed by glucose-6-phosphate isomerase: GII34_06130.
10) alpha-D-Glucose 6-phosphate <=> beta-D-Glucose 6-phosphate (R02739, EC 5.3.1.9). Catalysed by glucose-6-phosphate isomerase: GII34_06130.

[Ectoine biosynthesis, aspartate => ectoine (module M00033, complete in this genome)]
1) L-Aspartate <=> 4-Phospho-L-aspartate. ATP + L-Aspartate <=> ADP + 4-Phospho-L-aspartate (R00480, EC 2.7.2.4). Catalysed by aspartate kinase: GII34_21170.
2) 4-Phospho-L-aspartate <=> L-Aspartate 4-semialdehyde. L-Aspartate 4-semialdehyde + Orthophosphate + NADP+ <=> 4-Phospho-L-aspartate + NADPH + H+ (R02291, EC 1.2.1.11). Catalysed by aspartate-semialdehyde dehydrogenase: GII34_21165.
3) L-Aspartate 4-semialdehyde <=> L-2,4-Diaminobutanoate. L-Glutamate + L-Aspartate 4-semialdehyde <=> 2-Oxoglutarate + L-2,4-Diaminobutanoate (R06977, EC 2.6.1.76). Catalysed by diaminobutyrate-2-oxoglutarate transaminase: ectB (GII34_09465).
4) L-2,4-Diaminobutanoate <=> N(gamma)-Acetyldiaminobutyrate. L-2,4-Diaminobutanoate + Acetyl-CoA <=> N(gamma)-Acetyldiaminobutyrate + CoA (R06978, EC 2.3.1.178). Catalysed by L-2,4-diaminobutyric acid acetyltransferase: ectA (GII34_09470).
5) N(gamma)-Acetyldiaminobutyrate <=> Ectoine. N(gamma)-Acetyldiaminobutyrate <=> H2O + Ectoine (R06979, EC 4.2.1.108). Catalysed by L-ectoine synthase: ectC (GII34_09460).

[Methylcitrate cycle (module M00982, complete in this genome)]
1) Oxaloacetate + Propanoyl-CoA <=> 2-Methylcitrate. Reaction R00931.
2) 2-Methylcitrate <=> 2-Methyl-trans-aconitate. Reaction R11263.
3) 2-Methyl-trans-aconitate <=> (Z)-But-2-ene-1,2,3-tricarboxylate. Reaction R11264.
* Alternative to steps 2-3: 2-Methylcitrate <=> (Z)-But-2-ene-1,2,3-tricarboxylate. 2-Methylcitrate <=> (Z)-But-2-ene-1,2,3-tricarboxylate + H2O (R04424, EC 4.2.1.79). Catalysed by 2-methylcitrate dehydratase: GII34_08050.
4) (Z)-But-2-ene-1,2,3-tricarboxylate <=> (2S,3R)-3-Hydroxybutane-1,2,3-tricarboxylate. (2S,3R)-3-Hydroxybutane-1,2,3-tricarboxylate <=> (Z)-But-2-ene-1,2,3-tricarboxylate + H2O (R04425, EC 4.2.1.99). Catalysed by aconitate hydratase A / 2-methylisocitrate dehydratase: acnA (GII34_12165).
5) (2S,3R)-3-Hydroxybutane-1,2,3-tricarboxylate <=> Succinate. (2S,3R)-3-Hydroxybutane-1,2,3-tricarboxylate <=> Pyruvate + Succinate (R00409, EC 4.1.3.30). Catalysed by isocitrate/methylisocitrate lyase: aceA (GII34_02120); methylisocitrate lyase: prpB (GII34_08055).
6) Succinate <=> Fumarate. Quinone + Succinate <=> Hydroquinone + Fumarate (R02164, EC 1.3.5.1). Catalysed by succinate dehydrogenase flavoprotein subunit: GII34_07865; succinate dehydrogenase iron-sulfur subunit: sdhB (GII34_07860); succinate dehydrogenase cytochrome b subunit: sdhC (GII34_07875).
7) Fumarate <=> (S)-Malate. (S)-Malate <=> Fumarate + H2O (R01082, EC 4.2.1.2). Catalysed by fumarate hydratase, class I: GII34_07200; fumarate hydratase, class II: GII34_07195.
8) (S)-Malate <=> Oxaloacetate. (S)-Malate + Quinone <=> Oxaloacetate + Hydroquinone (R00361, EC 1.1.5.4). Catalysed by malate dehydrogenase (quinone): GII34_01415, mqo (GII34_09890).

[Catechol ortho-cleavage, catechol => 3-oxoadipate (module M00568, complete in this genome)]
1) Catechol <=> cis,cis-Muconate. Catechol + Oxygen <=> cis,cis-Muconate (R00817, EC 1.13.11.1). Catalysed by catechol 1,2-dioxygenase: GII34_07115, catA (GII34_20380).
2) cis,cis-Muconate <=> (S)-5-Oxo-2,5-dihydrofuran-2-acetate (R06989, EC 5.5.1.1). Catalysed by muconate cycloisomerase: GII34_07120.
3) (S)-5-Oxo-2,5-dihydrofuran-2-acetate <=> 2-Oxo-2,3-dihydrofuran-5-acetate (R06990, EC 5.3.3.4). Catalysed by muconolactone D-isomerase: catC (GII34_20375).
4) 2-Oxo-2,3-dihydrofuran-5-acetate <=> 3-Oxoadipate. 2-Oxo-2,3-dihydrofuran-5-acetate + H2O <=> 3-Oxoadipate (R02991, EC 3.1.1.24). Catalysed by 3-oxoadipate enol-lactonase: GII34_01500, GII34_07270.

[Dissimilatory nitrate reduction, nitrate => ammonia (module M00530, complete in this genome)]
1) Nitrate <=> Nitrite. Nitrite + Acceptor + H2O <=> Nitrate + Reduced acceptor (R00798, EC 1.7.99.-). Catalysed by nitrate reductase / nitrite oxidoreductase, alpha subunit: GII34_17770; nitrate reductase / nitrite oxidoreductase, beta subunit: narH (GII34_17775); nitrate reductase gamma subunit: narI (GII34_17785). Alternatively: Nitrate + Hydroquinone <=> Nitrite + Quinone + H2O (R09497, EC 1.7.5.1). Catalysed by nitrate reductase / nitrite oxidoreductase, alpha subunit: GII34_17770; nitrate reductase / nitrite oxidoreductase, beta subunit: narH; nitrate reductase gamma subunit: narI.
2) Nitrite <=> Ammonia. Ammonia + 3 NAD+ + 2 H2O <=> Nitrite + 3 NADH + 3 H+ (R00787, EC 1.7.1.15, 1.7.1.4). Catalysed by nitrite reductase (NADH) large subunit: nirB (GII34_17085); nitrite reductase (NADH) small subunit: nirD (GII34_17080); nitrite reductase [NAD(P)H] small subunit: GII34_04915; nitrite reductase [NAD(P)H] large subunit: GII34_04910.

[Phosphate acetyltransferase-acetate kinase pathway, acetyl-CoA => acetate (module M00579, complete in this genome)]
1) Acetyl-CoA <=> Acetyl phosphate. Acetyl-CoA + Orthophosphate <=> CoA + Acetyl phosphate (R00230, EC 2.3.1.8). Catalysed by phosphate acetyltransferase: GII34_20560.
2) Acetyl phosphate <=> Acetate. ATP + Acetate <=> ADP + Acetyl phosphate (R00315, EC 2.7.2.1). Catalysed by acetate kinase: GII34_20555.

[Reductive pentose phosphate cycle (Calvin cycle) (module M00165, partly present)]
1) CO2 + D-Ribulose 1,5-bisphosphate <=> 3-Phospho-D-glycerate. Reaction R00024.
2) 3-Phospho-D-glycerate <=> 3-Phospho-D-glyceroyl phosphate. ATP + 3-Phospho-D-glycerate <=> ADP + 3-Phospho-D-glyceroyl phosphate (R01512, EC 2.7.2.3). Catalysed by phosphoglycerate kinase: pgk (GII34_12455).
3) 3-Phospho-D-glyceroyl phosphate <=> D-Glyceraldehyde 3-phosphate. D-Glyceraldehyde 3-phosphate + Orthophosphate + NAD+ <=> 3-Phospho-D-glyceroyl phosphate + NADH + H+ (R01061, EC 1.2.1.12). Catalysed by glyceraldehyde 3-phosphate dehydrogenase (phosphorylating): gap (GII34_12460).
4) D-Glyceraldehyde 3-phosphate <=> Glycerone phosphate (R01015, EC 5.3.1.1). Catalysed by triosephosphate isomerase (TIM): GII34_12450.
5) D-Glyceraldehyde 3-phosphate + Glycerone phosphate <=> D-Fructose 1,6-bisphosphate. D-Fructose 1,6-bisphosphate <=> Glycerone phosphate + D-Glyceraldehyde 3-phosphate (R01068, EC 4.1.2.13). Catalysed by fructose-bisphosphate aldolase, class II: fbaA (GII34_19230).
6) D-Fructose 1,6-bisphosphate <=> D-Fructose 6-phosphate. D-Fructose 1,6-bisphosphate + H2O <=> D-Fructose 6-phosphate + Orthophosphate (R00762, EC 3.1.3.11). Catalysed by fructose-1,6-bisphosphatase II: glpX (GII34_07205).
7) D-Fructose 6-phosphate + D-Glyceraldehyde 3-phosphate <=> D-Erythrose 4-phosphate + D-Xylulose 5-phosphate. Reaction R01067 (GII34_12355), as in step 8 of module M00004.
8) D-Erythrose 4-phosphate + Glycerone phosphate <=> Sedoheptulose 1,7-bisphosphate. Sedoheptulose 1,7-bisphosphate <=> Glycerone phosphate + D-Erythrose 4-phosphate (R01829, EC 4.1.2.13). Catalysed by fructose-bisphosphate aldolase, class II: fbaA.
9) From the product of step 7: D-Erythrose 4-phosphate + D-Fructose 6-phosphate <=> Sedoheptulose 7-phosphate + D-Glyceraldehyde 3-phosphate. Reaction R08575 (tal), as in step 7 of module M00004.
10) From the product of step 8: Sedoheptulose 1,7-bisphosphate <=> Sedoheptulose 7-phosphate. Reaction R01845.
11) Sedoheptulose 7-phosphate + D-Glyceraldehyde 3-phosphate <=> D-Ribose 5-phosphate + D-Xylulose 5-phosphate. Reaction R01641 (GII34_12355), as in step 6 of module M00004.
12) D-Ribose 5-phosphate <=> D-Ribulose 5-phosphate. Reaction R01056 (GII34_09330), as in step 5 of module M00004.
13) From the product of step 11: D-Xylulose 5-phosphate <=> D-Ribulose 5-phosphate. Reaction R01529 (rpe), as in step 4 of module M00004.
14) D-Ribulose 5-phosphate <=> D-Ribulose 1,5-bisphosphate. Reaction R01523.

[Reductive citrate cycle (Arnon-Buchanan cycle) (module M00173, partly present)]
1) Acetyl-CoA <=> Pyruvate. Reaction R01196 or R10866.
2) Pyruvate <=> Phosphoenolpyruvate. ATP + Pyruvate + H2O <=> AMP + Phosphoenolpyruvate + Orthophosphate (R00199, EC 2.7.9.2). Catalysed by pyruvate, water dikinase: ppsA (GII34_14985), ppsA (GII34_15530). Alternatively: ATP + Pyruvate + Orthophosphate <=> AMP + Phosphoenolpyruvate + Diphosphate (R00206, EC 2.7.9.1). Catalysed by pyruvate, orthophosphate dikinase: GII34_07480.
3) Phosphoenolpyruvate <=> Oxaloacetate. Orthophosphate + Oxaloacetate <=> H2O + Phosphoenolpyruvate + CO2 (R00345, EC 4.1.1.31). Catalysed by phosphoenolpyruvate carboxylase: GII34_12440.
* Alternative to steps 2-3: Pyruvate <=> Oxaloacetate. ATP + Pyruvate + HCO3- <=> ADP + Orthophosphate + Oxaloacetate (R00344, EC 6.4.1.1). Catalysed by pyruvate carboxylase: GII34_08065.
4) Oxaloacetate <=> (S)-Malate. Reaction R00342.
5) (S)-Malate <=> Fumarate. Reaction R01082 (GII34_07200, GII34_07195), as in step 7 of module M00982.
6) Fumarate <=> Succinate. Reaction R02164 (GII34_07865, sdhB, sdhC), as in step 6 of module M00982.
7) Succinate <=> Succinyl-CoA. ATP + Succinate + CoA <=> ADP + Orthophosphate + Succinyl-CoA (R00405, EC 6.2.1.5). Catalysed by succinyl-CoA synthetase alpha subunit: sucD (GII34_06155); succinyl-CoA synthetase beta subunit: sucC (GII34_06150).
8) Succinyl-CoA <=> 2-Oxoglutarate. Reaction R01197.
9) 2-Oxoglutarate <=> Isocitrate. Isocitrate + NADP+ <=> 2-Oxoglutarate + CO2 + NADPH + H+ (R00267, EC 1.1.1.42). Catalysed by isocitrate dehydrogenase: GII34_11440.
10) Isocitrate <=> cis-Aconitate. Isocitrate <=> cis-Aconitate + H2O (R01900, EC 4.2.1.3). Catalysed by aconitate hydratase: acnA.
11) cis-Aconitate <=> Citrate. Citrate <=> cis-Aconitate + H2O (R01325, EC 4.2.1.3). Catalysed by aconitate hydratase: acnA.
12) Citrate <=> (3S)-Citryl-CoA. Reaction R01322.
13) (3S)-Citryl-CoA <=> Oxaloacetate + Acetyl-CoA. Reaction R00354.

[Phenylacetate degradation, phenylaxetate => acetyl-CoA/succinyl-CoA (module M00878, partly present)]
1) Phenylacetic acid <=> Phenylacetyl-CoA. ATP + Phenylacetic acid + CoA <=> AMP + Diphosphate + Phenylacetyl-CoA (R02539, EC 6.2.1.30). Catalysed by phenylacetate-CoA ligase: paaF (GII34_09800).
2) Phenylacetyl-CoA <=> 2-(1,2-Epoxy-1,2-dihydrophenyl)acetyl-CoA. Phenylacetyl-CoA + Oxygen + NADPH + H+ <=> 2-(1,2-Epoxy-1,2-dihydrophenyl)acetyl-CoA + H2O + NADP+ (R09838, EC 1.14.13.149). Catalysed by ring-1,2-phenylacetyl-CoA epoxidase subunit PaaA: paaA (GII34_09775); ring-1,2-phenylacetyl-CoA epoxidase subunit PaaB: GII34_09780; ring-1,2-phenylacetyl-CoA epoxidase subunit PaaC: paaC (GII34_09785); ring-1,2-phenylacetyl-CoA epoxidase subunit PaaD: paaJ (GII34_09790); ring-1,2-phenylacetyl-CoA epoxidase subunit PaaE: paaK (GII34_09795).
3) 2-(1,2-Epoxy-1,2-dihydrophenyl)acetyl-CoA <=> 2-Oxepin-2(3H)-ylideneacetyl-CoA (R09837, EC 5.3.3.18). Catalysed by 2-(1,2-epoxy-1,2-dihydrophenyl)acetyl-CoA isomerase: GII34_03360, GII34_09770, GII34_15395, GII34_19910.
4) 2-Oxepin-2(3H)-ylideneacetyl-CoA <=> 3-Oxo-5,6-dehydrosuberyl-CoA semialdehyde. 2-Oxepin-2(3H)-ylideneacetyl-CoA + H2O <=> 3-Oxo-5,6-dehydrosuberyl-CoA semialdehyde (R09836, EC 3.3.2.12). Catalysed by oxepin-CoA hydrolase / 3-oxo-5,6-dehydrosuberyl-CoA semialdehyde dehydrogenase: paaZ (GII34_09750).
5) 3-Oxo-5,6-dehydrosuberyl-CoA semialdehyde <=> 3-Oxo-5,6-dehydrosuberyl-CoA. 3-Oxo-5,6-dehydrosuberyl-CoA semialdehyde + NADP+ + H2O <=> 3-Oxo-5,6-dehydrosuberyl-CoA + NADPH + H+ (R09820, EC 1.2.1.91). Catalysed by oxepin-CoA hydrolase / 3-oxo-5,6-dehydrosuberyl-CoA semialdehyde dehydrogenase: paaZ.
6) 3-Oxo-5,6-dehydrosuberyl-CoA <=> 5-Carboxy-2-pentenoyl-CoA. 3-Oxo-5,6-dehydrosuberyl-CoA + CoA <=> 5-Carboxy-2-pentenoyl-CoA + Acetyl-CoA (R09839, EC 2.3.1.223). Catalysed by 2-(1,2-epoxy-1,2-dihydrophenyl)acetyl-CoA isomerase: GII34_03360, GII34_09770, GII34_15395, GII34_19910.
7) 5-Carboxy-2-pentenoyl-CoA <=> (3S)-3-Hydroxyadipyl-CoA. 5-Carboxy-2-pentenoyl-CoA + H2O <=> (3S)-3-Hydroxyadipyl-CoA (R06942, EC 4.2.1.17). Catalysed by enoyl-CoA hydratase: GII34_03385, GII34_15870; 3-hydroxyacyl-CoA dehydrogenase / enoyl-CoA hydratase / 3-hydroxybutyryl-CoA epimerase: GII34_01835.
8) (3S)-3-Hydroxyadipyl-CoA <=> 3-Oxoadipyl-CoA. (3S)-3-Hydroxyadipyl-CoA + NAD+ <=> 3-Oxoadipyl-CoA + NADH + H+ (R06941, EC 1.1.1.157, 1.1.1.35). Catalysed by 3-hydroxyacyl-CoA dehydrogenase: GII34_16720; 3-hydroxybutyryl-CoA dehydrogenase: GII34_02125, GII34_09765, GII34_12775, GII34_16845; 3-hydroxyacyl-CoA dehydrogenase / enoyl-CoA hydratase / 3-hydroxybutyryl-CoA epimerase: GII34_01835.
9) 3-Oxoadipyl-CoA <=> Succinyl-CoA. Succinyl-CoA + Acetyl-CoA <=> CoA + 3-Oxoadipyl-CoA (R00829, EC 2.3.1.16). Catalysed by acetyl-CoA acyltransferase: GII34_05015, GII34_16950, GII34_18630, GII34_18645.

[Lysine degradation, bacteria, L-lysine => glutarate => succinate/acetyl-CoA (module M00957, partly present)]
1) L-Lysine <=> 5-Aminopentanamide. L-Lysine + Oxygen <=> 5-Aminopentanamide + CO2 + H2O (R00449, EC 1.13.12.2). Catalysed by lysine 2-monooxygenase: GII34_08380.
2) 5-Aminopentanamide <=> 5-Aminopentanoate. 5-Aminopentanamide + H2O <=> 5-Aminopentanoate + Ammonia (R02273, EC 3.5.1.30). Catalysed by 5-aminopentanamidase: GII34_08385.
3) 5-Aminopentanoate <=> 5-Oxopentanoate. 5-Aminopentanoate + 2-Oxoglutarate <=> 5-Oxopentanoate + L-Glutamate (R02274, EC 2.6.1.48). Catalysed by 4-aminobutyrate aminotransferase / (S)-3-amino-2-methylpropionate transaminase / 5-aminovalerate transaminase: gabT (GII34_03530).
4) 5-Oxopentanoate <=> Glutarate. 5-Oxopentanoate + NAD+ + H2O <=> Glutarate + NADH + H+ (R02401, EC 1.2.1.20). Catalysed by succinate-semialdehyde dehydrogenase / glutarate-semialdehyde dehydrogenase: GII34_03535, GII34_11340, GII34_22930.
5) Glutarate + 2-Oxoglutarate <=> (S)-2-Hydroxyglutarate + Succinate. Reaction R12216.
6) (S)-2-Hydroxyglutarate <=> 2-Oxoglutarate. Reaction R12217.
7) From the product of step 4: Glutarate <=> Glutaryl-CoA. Reaction R13035.
8) Glutaryl-CoA <=> Crotonoyl-CoA. Glutaryl-CoA + Electron-transferring flavoprotein <=> Crotonoyl-CoA + Reduced electron-transferring flavoprotein + CO2 (R02488, EC 1.3.8.6). Catalysed by glutaryl-CoA dehydrogenase: GII34_07295, GII34_20590.
9) Crotonoyl-CoA <=> (S)-3-Hydroxybutanoyl-CoA. (S)-3-Hydroxybutanoyl-CoA <=> Crotonoyl-CoA + H2O (R03026, EC 4.2.1.17). Catalysed by enoyl-CoA hydratase: GII34_03385, GII34_15870; 3-hydroxyacyl-CoA dehydrogenase / enoyl-CoA hydratase / 3-hydroxybutyryl-CoA epimerase: GII34_01835.
10) (S)-3-Hydroxybutanoyl-CoA <=> Acetoacetyl-CoA. (S)-3-Hydroxybutanoyl-CoA + NAD+ <=> Acetoacetyl-CoA + NADH + H+ (R01975, EC 1.1.1.35). Catalysed by 3-hydroxyacyl-CoA dehydrogenase: GII34_16720; 3-hydroxyacyl-CoA dehydrogenase / enoyl-CoA hydratase / 3-hydroxybutyryl-CoA epimerase: GII34_01835.
11) Acetoacetyl-CoA <=> Acetyl-CoA. 2 Acetyl-CoA <=> CoA + Acetoacetyl-CoA (R00238, EC 2.3.1.16, 2.3.1.9). Catalysed by acetyl-CoA C-acetyltransferase: GII34_00680, GII34_01830, GII34_02935, GII34_07015, GII34_08760, GII34_18835, GII34_18855, GII34_18960, GII34_19890, GII34_19985, GII34_20400; acetyl-CoA acyltransferase: GII34_05015, GII34_16950, GII34_18630, GII34_18645.

[F420 biosynthesis, archaea (module M00378, partly present)]
1) 5-Amino-6-(1-D-ribitylamino)uracil <=> 5-Amino-5-(4-hydroxybenzyl)-6-(D-ribitylimino)-5,6-dihydrouracil. 5-Amino-6-(1-D-ribitylamino)uracil + L-Tyrosine + S-Adenosyl-L-methionine <=> 5-Amino-5-(4-hydroxybenzyl)-6-(D-ribitylimino)-5,6-dihydrouracil + Iminoglycine + L-Methionine + 5'-Deoxyadenosine (R12161, EC 2.5.1.147). Catalysed by FO synthase: cofG (GII34_16115), GII34_16125.
2) 5-Amino-5-(4-hydroxybenzyl)-6-(D-ribitylimino)-5,6-dihydrouracil <=> 7,8-Didemethyl-8-hydroxy-5-deazariboflavin. 5-Amino-5-(4-hydroxybenzyl)-6-(D-ribitylimino)-5,6-dihydrouracil + S-Adenosyl-L-methionine <=> 7,8-Didemethyl-8-hydroxy-5-deazariboflavin + Ammonia + L-Methionine + 5'-Deoxyadenosine (R12162, EC 4.3.1.32). Catalysed by FO synthase: cofG, GII34_16125.
3) New starting compound: (2S)-2-Phospholactate <=> (2S)-Lactyl-2-diphospho-5'-guanosine. (2S)-2-Phospholactate + GTP <=> (2S)-Lactyl-2-diphospho-5'-guanosine + Diphosphate (R09397, EC 2.7.7.68). Catalysed by 2-phospho-L-lactate/phosphoenolpyruvate guanylyltransferase: cofC (GII34_15430).
4) (2S)-Lactyl-2-diphospho-5'-guanosine + 7,8-Didemethyl-8-hydroxy-5-deazariboflavin <=> Coenzyme F420-0. 7,8-Didemethyl-8-hydroxy-5-deazariboflavin + (2S)-Lactyl-2-diphospho-5'-guanosine <=> Coenzyme F420-0 + GMP (R09398, EC 2.7.8.28). Catalysed by LPPG:FO 2-phospho-L-lactate transferase: GII34_16025.
5) Coenzyme F420-0 <=> Coenzyme F420-1. Coenzyme F420-0 + GTP + L-Glutamate <=> Coenzyme F420-1 + GDP + Orthophosphate (R09399, EC 6.3.2.31). Catalysed by dehydro coenzyme F420 reductase / coenzyme F420-0:L-glutamate ligase / coenzyme F420-1:gamma-L-glutamate ligase: GII34_16030.
6) Coenzyme F420-1 <=> Coenzyme F420. Coenzyme F420-1 + GTP + L-Glutamate <=> Coenzyme F420 + GDP + Orthophosphate (R09400, EC 6.3.2.34). Catalysed by dehydro coenzyme F420 reductase / coenzyme F420-0:L-glutamate ligase / coenzyme F420-1:gamma-L-glutamate ligase: GII34_16030.

[Trans-cinnamate degradation, trans-cinnamate => acetyl-CoA (module M00545, partly present)]
1) trans-Cinnamate <=> cis-3-(3-Carboxyethenyl)-3,5-cyclohexadiene-1,2-diol. trans-Cinnamate + Oxygen + NADH + H+ <=> cis-3-(3-Carboxyethenyl)-3,5-cyclohexadiene-1,2-diol + NAD+ (R06783, EC 1.14.12.19). Catalysed by 3-phenylpropionate/trans-cinnamate dioxygenase ferredoxin reductase component: GII34_06990.
2) cis-3-(3-Carboxyethenyl)-3,5-cyclohexadiene-1,2-diol <=> trans-2,3-Dihydroxycinnamate. Reaction R06785.
3) From the substrate of step 1: trans-Cinnamate => trans-3-Hydroxycinnamate. Reaction R06781.
4) trans-3-Hydroxycinnamate <=> trans-2,3-Dihydroxycinnamate. trans-3-Hydroxycinnamate + Oxygen + NADH + H+ <=> trans-2,3-Dihydroxycinnamate + H2O + NAD+ (R06787, EC 1.14.13.127). Catalysed by 3-(3-hydroxy-phenyl)propionate hydroxylase: GII34_11020, GII34_16490.
5) trans-2,3-Dihydroxycinnamate <=> 2-Hydroxy-6-ketononatrienedioate. Reaction R06788.
6) 2-Hydroxy-6-ketononatrienedioate <=> 2-Hydroxy-2,4-pentadienoate. Reaction R06789.
7) 2-Hydroxy-2,4-pentadienoate <=> 4-Hydroxy-2-oxopentanoate. 2-Hydroxy-2,4-pentadienoate + H2O <=> 4-Hydroxy-2-oxopentanoate (R02601, EC 4.2.1.80). Catalysed by 2-keto-4-pentenoate hydratase: GII34_11015, GII34_19585.
8) 4-Hydroxy-2-oxopentanoate <=> Acetaldehyde. Acetaldehyde + Pyruvate <=> 4-Hydroxy-2-oxopentanoate (R00750, EC 4.1.3.39). Catalysed by 4-hydroxy 2-oxovalerate aldolase: dmpG (GII34_11005), dmpG (GII34_19575).
9) Acetaldehyde <=> Acetyl-CoA. Acetaldehyde + CoA + NAD+ <=> Acetyl-CoA + NADH + H+ (R00228, EC 1.2.1.10). Catalysed by acetaldehyde dehydrogenase: GII34_11010, GII34_19580.

[Assimilatory sulfate reduction, sulfate => H2S (module M00176, partly present)]
1) Sulfate <=> Adenylyl sulfate. ATP + Sulfate <=> Diphosphate + Adenylyl sulfate (R00529, EC 2.7.7.4). Catalysed by bifunctional enzyme CysN/CysC: cysC (GII34_06850), cysC (GII34_21105), cysC (GII34_22155); sulfate adenylyltransferase subunit 1: GII34_15155; sulfate adenylyltransferase subunit 2: cysD (GII34_06845), cysD (GII34_15150), cysD (GII34_21100), cysD (GII34_22150).
2) Adenylyl sulfate <=> 3'-Phosphoadenylyl sulfate. ATP + Adenylyl sulfate <=> ADP + 3'-Phosphoadenylyl sulfate (R00509, EC 2.7.1.25). Catalysed by adenylylsulfate kinase: cysC (GII34_18730); bifunctional enzyme CysN/CysC: cysC.
3) 3'-Phosphoadenylyl sulfate <=> Sulfite. Thioredoxin + 3'-Phosphoadenylyl sulfate <=> Thioredoxin disulfide + Sulfite + Adenosine 3',5'-bisphosphate (R02021, EC 1.8.4.8). Catalysed by phosphoadenosine phosphosulfate reductase: GII34_15145.
4) Sulfite <=> Hydrogen sulfide. Hydrogen sulfide + 3 NADP+ + 3 H2O <=> Sulfite + 3 NADPH + 3 H+ (R00858, EC 1.8.1.2). Catalysed by sulfite reductase (NADPH) flavoprotein alpha-component: GII34_08560, GII34_18375.

[Further reactions]
* Acetyl-CoA <=> Malonyl-CoA. ATP + Acetyl-CoA + HCO3- <=> ADP + Orthophosphate + Malonyl-CoA (R00742, EC 6.4.1.2). Catalysed by acetyl-CoA/propionyl-CoA/long-chain acyl-CoA carboxylase, biotin carboxylase, biotin carboxyl carrier protein: GII34_08105; acetyl-CoA/propionyl-CoA carboxylase carboxyl transferase subunit: GII34_14925.
* 3-Hydroxypropionyl-CoA <=> Propenoyl-CoA. 3-Hydroxypropionyl-CoA <=> Propenoyl-CoA + H2O (R03045, EC 4.2.1.17). Catalysed by enoyl-CoA hydratase: GII34_03385, GII34_15870; 3-hydroxyacyl-CoA dehydrogenase / enoyl-CoA hydratase / 3-hydroxybutyryl-CoA epimerase: GII34_01835.
* Propenoyl-CoA <=> Propanoyl-CoA. Propanoyl-CoA + NADP+ <=> Propenoyl-CoA + NADPH + H+ (R00919, EC 1.3.1.-). Catalysed by acrylyl-CoA reductase (NADPH): GII34_10625.
* Propanoyl-CoA <=> (S)-Methylmalonyl-CoA. ATP + Propanoyl-CoA + HCO3- <=> ADP + Orthophosphate + (S)-Methylmalonyl-CoA (R01859, EC 6.4.1.3). Catalysed by acetyl-CoA/propionyl-CoA/long-chain acyl-CoA carboxylase, biotin carboxylase, biotin carboxyl carrier protein: GII34_08105; acetyl-CoA/propionyl-CoA carboxylase carboxyl transferase subunit: GII34_14925; propionyl-CoA/long-chain acyl-CoA carboxylase carboxyl transferase subunit: GII34_08135; acyl-CoA carboxylase epsilon subunit: GII34_08130.
* (S)-Methylmalonyl-CoA <=> (R)-Methylmalonyl-CoA. (R)-Methylmalonyl-CoA <=> (S)-Methylmalonyl-CoA (R02765, EC 5.1.99.1). Catalysed by methylmalonyl-CoA/ethylmalonyl-CoA epimerase: mce (GII34_08755).
* (R)-Methylmalonyl-CoA <=> Succinyl-CoA (R00833, EC 5.4.99.2). Catalysed by methylmalonyl-CoA mutase: scpA (GII34_12035), GII34_12040.
* 2-Methylfumaryl-CoA <=> 3-Methylfumaryl-CoA (R09283, EC 5.4.1.3). Catalysed by 2-methylfumaryl-CoA isomerase: GII34_15840.
* 3-Methylfumaryl-CoA <=> (3S)-Citramalyl-CoA. 3-Methylfumaryl-CoA + H2O <=> (3S)-Citramalyl-CoA (R09282, EC 4.2.1.153). Catalysed by 3-methylfumaryl-CoA hydratase: GII34_22330.
* 4-Hydroxybutyryl-CoA <=> Crotonoyl-CoA. 4-Hydroxybutyryl-CoA <=> Crotonoyl-CoA + H2O (R10782, EC 4.2.1.120). Catalysed by 4-hydroxybutyryl-CoA dehydratase / vinylacetyl-CoA-Delta-isomerase: GII34_07415.
* 2-Hydroxymuconate <=> gamma-Oxalocrotonate (R03966, EC 5.3.2.6). Catalysed by 4-oxalocrotonate tautomerase: GII34_13985.
* 2-Hydroxy-5-methyl-cis,cis-muconate <=> 2-Oxo-5-methyl-cis-muconate (R05389, EC 5.3.2.6). Catalysed by 4-oxalocrotonate tautomerase: GII34_13985.
* (2S)-Ethylmalonyl-CoA <=> (2R)-Ethylmalonyl-CoA (R09979, EC 5.1.99.1). Catalysed by methylmalonyl-CoA/ethylmalonyl-CoA epimerase: mce.
* Oxaloacetate + Acetyl-CoA <=> Citrate. Citrate + CoA <=> Acetyl-CoA + H2O + Oxaloacetate (R00351, EC 2.3.3.1). Catalysed by citrate synthase: GII34_05455, GII34_05460, GII34_05935, GII34_05965, GII34_08060.
* Isocitrate <=> Oxalosuccinate. Isocitrate + NADP+ <=> Oxalosuccinate + NADPH + H+ (R01899, EC 1.1.1.42). Catalysed by isocitrate dehydrogenase: GII34_11440.
* Oxalosuccinate <=> 2-Oxoglutarate. Oxalosuccinate <=> 2-Oxoglutarate + CO2 (R00268, EC 1.1.1.42). Catalysed by isocitrate dehydrogenase: GII34_11440.
* 2-Oxoglutarate <=> L-Glutamate. L-Glutamate + NADP+ + H2O <=> 2-Oxoglutarate + Ammonia + NADPH + H+ (R00248, EC 1.4.1.13, 1.4.1.4). Catalysed by glutamate dehydrogenase (NADP+): GII34_23100; glutamate synthase (NADPH) large chain: GII34_08565, gltB (GII34_13950), gltB (GII34_22960); glutamate synthase (NADPH) small chain: gltD (GII34_13945), gltD (GII34_22955).
